Phenylalanine, tyrosine and tryptophan biosynthesis in Levilactobacillus brevis
Subsystem of Lactobacillus brevis strain D7 (Tjmoutinho/Lactobacillus), a genome-scale metabolic model of Levilactobacillus brevis. It holds 3 reactions and 2 genes.
The model file names no subsystems; reactions are grouped by the subsystem or pathway that their identifiers have in BiGG, VMH, KEGG or MetaCyc, so a group may be only a fragment of its pathway.

- Indoleglycerol phosphate ⇌ Glyceraldehyde3-phosphate + indol in the cytosol. (1S,2R)-1-C-(indol-3-yl)glycerol 3-phosphate D-glyceraldehyde-3-phosphate-lyase (EC 4.1.2.8, 4.2.1.20), encoded by 1580_._148_._peg_._559.
- L-Serine + indol → H2O + L-Tryptophan in the cytosol. L-serine hydro-lyase (adding indole; L-tryptophan-forming) (EC 4.2.1.122, 4.2.1.20), encoded by 1580_._148_._peg_._559.
- NADP + Shikimate ⇌ NADPH + H+ + 3-Dehydroshikimate in the cytosol. Shikimate:NADP+ 3-oxidoreductase (EC 1.1.1.25, 1.1.1.282), encoded by 1580_._148_._peg_._2204.

Genes: 1580_._148_._peg_._559, 1580_._148_._peg_._2204